bin_31_metaspades (gzampieri/coco_paper): Fatty Acid Metabolism
Organism: an organism or community that the file does not name
5 reactions.
The model file names no subsystems; reactions are grouped by the subsystem or pathway that their identifiers have in BiGG, VMH, KEGG or MetaCyc, so a group may be only a fragment of its pathway.

reaction | equation | compartment | EC | gene rule | PMID
FAO10 | ATP + 9 CoA + 7 FAD + 8 H2O + 8 NAD+ + Octadecenoate (n-C18:1) → 9 Acetyl-CoA + AMP + 7 FADH2 + 8 H+ + 8 NADH + Diphosphate | cytosol | - | - | -
Fatty acid oxidation (n-C16:0) | ATP + 8 CoA + 7 FAD + 7 H2O + Hexadecanoate (n-C16:0) + 7 NAD+ → 8 Acetyl-CoA + AMP + 7 FADH2 + 7 H+ + 7 NADH + Diphosphate | cytosol | - | - | -
Fatty acid oxidation (octadecanoate) | ATP + 9 CoA + 8 FAD + 8 H2O + 8 NAD+ + Octadecanoate (n-C18:0) → 9 Acetyl-CoA + AMP + 8 FADH2 + 8 H+ + 8 NADH + Diphosphate | cytosol | - | - | -
Fatty acid synthase  n C161 | 4 H+ + Malonyl-CoA + 3 NADPH + O2 + Tetradecanoate (n-C14:0) → CO2 + CoA + 3 H2O + Hexadecenoate (n-C16:1) + 3 NADP+ | cytosol | - | - | -
FAO11 | ATP + 8 CoA + 6 FAD + 7 H2O + Hexadecenoate (n-C16:1) + 7 NAD+ → 8 Acetyl-CoA + AMP + 6 FADH2 + 7 H+ + 7 NADH + Diphosphate | cytosol | - | - | -